A KEGG organism pathway
Organism: Escherichia coli LF82 (Prokaryotes > Bacteria > Enterobacteria > Escherichia)
The steps and any description are KEGG's general ones. This genome's genes are matched to them by orthology.

[Reaction sequence 1]
1. L-Aspartate => 4-Phospho-L-aspartate. ATP + L-Aspartate <=> ADP + 4-Phospho-L-aspartate (R00480, EC 2.7.2.4). Catalysed by aspartate kinase: lysC (LF82_1239); bifunctional aspartokinase / homoserine dehydrogenase 1: thrA (LF82_2259); bifunctional aspartokinase / homoserine dehydrogenase 2: metL (LF82_1327).
2. 4-Phospho-L-aspartate => L-Aspartate 4-semialdehyde. L-Aspartate 4-semialdehyde + Orthophosphate + NADP+ <=> 4-Phospho-L-aspartate + NADPH + H+ (R02291, EC 1.2.1.11). Catalysed by aspartate-semialdehyde dehydrogenase: asd (LF82_0161).
3. L-Aspartate 4-semialdehyde <=> L-Homoserine. L-Homoserine + NAD+ <=> L-Aspartate 4-semialdehyde + NADH + H+ (R01773, EC 1.1.1.3). Catalysed by bifunctional aspartokinase / homoserine dehydrogenase 1: thrA; bifunctional aspartokinase / homoserine dehydrogenase 2: metL. Alternatively: L-Homoserine + NADP+ <=> L-Aspartate 4-semialdehyde + NADPH + H+ (R01775, EC 1.1.1.3). Catalysed by bifunctional aspartokinase / homoserine dehydrogenase 1: thrA; bifunctional aspartokinase / homoserine dehydrogenase 2: metL.
4. L-Homoserine => O-Phospho-L-homoserine. ATP + L-Homoserine <=> ADP + O-Phospho-L-homoserine (R01771, EC 2.7.1.39). Catalysed by homoserine kinase: thrB (LF82_2260).
5. O-Phospho-L-homoserine => L-Threonine. O-Phospho-L-homoserine + H2O <=> L-Threonine + Orthophosphate (R01466, EC 4.2.3.1). Catalysed by threonine synthase: thrC (LF82_2261).

[Reaction sequence 2]
1. 3-Phospho-D-glycerate <=> 3-Phosphonooxypyruvate. 3-Phospho-D-glycerate + NAD+ <=> 3-Phosphonooxypyruvate + NADH + H+ (R01513, EC 1.1.1.95). Catalysed by D-3-phosphoglycerate dehydrogenase / 2-oxoglutarate reductase: LF82_447, serA (LF82_2115).
2. 3-Phosphonooxypyruvate <=> O-Phospho-L-serine. O-Phospho-L-serine + 2-Oxoglutarate <=> 3-Phosphonooxypyruvate + L-Glutamate (R04173, EC 2.6.1.52). Catalysed by phosphoserine aminotransferase: serC (LF82_2117).
3. O-Phospho-L-serine => L-Serine. O-Phospho-L-serine + H2O <=> L-Serine + Orthophosphate (R00582, EC 3.1.3.3). Catalysed by phosphoserine phosphatase: serB (LF82_2116).

[Reaction sequence 3]
1. Choline => Betaine aldehyde. Choline + Acceptor <=> Betaine aldehyde + Reduced acceptor (R01025, EC 1.1.99.1). Catalysed by choline dehydrogenase: betA (LF82_0219).
2. Betaine aldehyde => Betaine. Betaine aldehyde + NAD+ + H2O <=> Betaine + NADH + 2 H+ (R02565, EC 1.2.1.8). Catalysed by betaine-aldehyde dehydrogenase: betB (LF82_0220). Alternatively: Betaine aldehyde + NADP+ + H2O <=> Betaine + NADPH + 2 H+ (R02566, EC 1.2.1.8). Catalysed by betaine-aldehyde dehydrogenase: betB.

[Reaction sequence 4]
1. Glycine + Lipoylprotein <=> [Protein]-S8-aminomethyldihydrolipoyllysine + CO2 (R03425, EC 1.4.4.2). Catalysed by glycine cleavage system P protein (glycine dehydrogenase): gcvP (LF82_0820).
2. [Protein]-S8-aminomethyldihydrolipoyllysine + Tetrahydrofolate <=> Dihydrolipoylprotein + 5,10-Methylenetetrahydrofolate + Ammonia (R04125, EC 2.1.2.10). Catalysed by glycine cleavage system T protein (aminomethyltransferase): gcvT (LF82_0822).
3. Dihydrolipoylprotein => Lipoylprotein. Dihydrolipoylprotein + NAD+ <=> Lipoylprotein + NADH + H+ (R03815, EC 1.8.1.4). Catalysed by dihydrolipoyl dehydrogenase: LF82_642, lpd (LF82_1218).
4. From the substrate of step 2: Glycine + Tetrahydrofolate => Ammonia + 5,10-Methylenetetrahydrofolate. Glycine + Tetrahydrofolate + NAD+ <=> 5,10-Methylenetetrahydrofolate + Ammonia + CO2 + NADH + H+ (R01221, EC 1.4.1.27). Catalysed by glycine cleavage system P protein (glycine dehydrogenase): gcvP; dihydrolipoyl dehydrogenase: LF82_642, lpd; glycine cleavage system T protein (aminomethyltransferase): gcvT; glycine cleavage system H protein: gcvH (LF82_0819).

[Further reactions]
- Glycine <=> L-Serine. 5,10-Methylenetetrahydrofolate + Glycine + H2O <=> Tetrahydrofolate + L-Serine (R00945, EC 2.1.2.1). Catalysed by glycine hydroxymethyltransferase: glyA (LF82_0891).
- L-Serine => Pyruvate. L-Serine <=> Pyruvate + Ammonia (R00220, EC 4.3.1.17, 4.3.1.19). Catalysed by L-serine dehydratase: tdcG (LF82_2236), sdaB (LF82_2095), sdaA (LF82_2094); threonine dehydratase: tdcB (LF82_2231), ilvA (LF82_1101).
- L-Threonine <=> Glycine. L-Threonine <=> Glycine + Acetaldehyde (R00751, EC 4.1.2.48). Catalysed by threonine aldolase: ltae (LF82_1236).
- Glycine <=> L-2-Amino-3-oxobutanoic acid. Acetyl-CoA + Glycine <=> CoA + L-2-Amino-3-oxobutanoic acid (R00371, EC 2.3.1.29). Catalysed by glycine C-acetyltransferase: kbl (LF82_1140).
- Glycine <=> L-Allothreonine. L-Allothreonine <=> Glycine + Acetaldehyde (R06171, EC 4.1.2.48). Catalysed by threonine aldolase: ltae.
- L-Allothreonine => L-2-Amino-3-oxobutanoic acid. L-Allothreonine + NADP+ <=> L-2-Amino-3-oxobutanoic acid + NADPH + H+ (R10851, EC 1.1.1.381). Catalysed by 3-hydroxy acid dehydrogenase / malonic semialdehyde reductase: ydfG (LF82_2829).
- L-Threonine => 2-Oxobutanoate. L-Threonine <=> 2-Oxobutanoate + Ammonia (R00996, EC 4.3.1.19). Catalysed by threonine dehydratase: tdcB, ilvA.
- L-Threonine => L-2-Amino-3-oxobutanoic acid. L-Threonine + NAD+ <=> L-2-Amino-3-oxobutanoic acid + NADH + H+ (R01465, EC 1.1.1.103). Catalysed by threonine 3-dehydrogenase: tdh (LF82_2238).
- L-Serine <=> D-Serine (R00589, EC 5.1.1.10). Catalysed by amino-acid racemase: ygeA (LF82_3162).
- D-Serine <=> Pyruvate. D-Serine <=> Pyruvate + Ammonia (R00221, EC 4.3.1.18). Catalysed by D-serine dehydratase: dsdA (LF82_0525).
- L-Serine => Phosphatidylserine. CDP-diacylglycerol + L-Serine <=> CMP + Phosphatidylserine (R01800, EC 2.7.8.8). Catalysed by CDP-diacylglycerol---serine O-phosphatidyltransferase: pssA (LF82_1758).
- L-Serine => L-Tryptophan. L-Serine + Indoleglycerol phosphate <=> L-Tryptophan + D-Glyceraldehyde 3-phosphate + H2O (R02722, EC 4.2.1.20). Catalysed by tryptophan synthase alpha chain: trpA (LF82_2309); tryptophan synthase beta chain: trpB (LF82_2310).
- D-Glycerate <=> Hydroxypyruvate. D-Glycerate + NAD+ <=> Hydroxypyruvate + NADH + H+ (R01388, EC 1.1.1.81). Catalysed by glyoxylate/hydroxypyruvate/2-ketogluconate reductase: ghrB (LF82_0826); glyoxylate/hydroxypyruvate reductase: ghrA (LF82_0825).
- D-Glycerate <=> Hydroxypyruvate. D-Glycerate + NADP+ <=> Hydroxypyruvate + NADPH + H+ (R01392, EC 1.1.1.79, 1.1.1.81). Catalysed by glyoxylate/hydroxypyruvate/2-ketogluconate reductase: ghrB; glyoxylate/hydroxypyruvate reductase: ghrA.
- D-Glycerate => 2-Phospho-D-glycerate. D-Glycerate + ATP <=> 2-Phospho-D-glycerate + ADP (R08572, EC 2.7.1.165). Catalysed by glycerate 2-kinase: garK (LF82_0804), glxK (LF82_0889).
- 2-Phospho-D-glycerate <=> 3-Phospho-D-glycerate (R01518, EC 5.4.2.11, 5.4.2.12). Catalysed by 2,3-bisphosphoglycerate-dependent phosphoglycerate mutase: gpmA (LF82_0916); 2,3-bisphosphoglycerate-independent phosphoglycerate mutase: gpmM (LF82_0917); 2,3-bisphosphoglycerate-dependent phosphoglycerate mutase: ytjC (LF82_3719).

The pathway described above: Glycine, serine and threonine metabolism - Escherichia coli LF82
KEGG pathway elf00260
Class: Metabolism > Amino acid metabolism

[Modules complete in this genome]
- Serine biosynthesis, glycerate-3P => serine (M00020)
- Threonine biosynthesis, aspartate => homoserine => threonine (M00018)
- Betaine biosynthesis, choline => betaine (M00555)
- Glycine cleavage system (M00621)
